# Biosynthesis of cofactors - Paenibacillus albus (part 1 of 2)
KEGG pathway palb01240
Organism: Paenibacillus albus (Prokaryotes > Bacteria > Bacilli > Paenibacillus)
The steps and any description are KEGG's general ones. This genome's genes are matched to them by orthology.
Class: Pathway map

Heme biosynthesis, bacteria, glutamyl-tRNA => coproporphyrin III => heme (module M00926, complete in this genome)
1. L-Glutamyl-tRNA(Glu) => (S)-4-Amino-5-oxopentanoate. L-Glutamyl-tRNA(Glu) + NADPH + H+ <=> (S)-4-Amino-5-oxopentanoate + tRNA(Glu) + NADP+ (R04109, EC 1.2.1.70). Catalysed by glutamyl-tRNA reductase: EJC50_23445.
2. (S)-4-Amino-5-oxopentanoate => 5-Aminolevulinate. 5-Aminolevulinate <=> (S)-4-Amino-5-oxopentanoate (R02272, EC 5.4.3.8). Catalysed by glutamate-1-semialdehyde 2,1-aminomutase: EJC50_07340, EJC50_17575, hemL (EJC50_23410).
3. 5-Aminolevulinate => Porphobilinogen. 2 5-Aminolevulinate <=> Porphobilinogen + 2 H2O (R00036, EC 4.2.1.24). Catalysed by porphobilinogen synthase: hemB (EJC50_23420).
4. Porphobilinogen => Hydroxymethylbilane. 4 Porphobilinogen + H2O <=> Hydroxymethylbilane + 4 Ammonia (R00084, EC 2.5.1.61). Catalysed by hydroxymethylbilane synthase: EJC50_23430.
5. Hydroxymethylbilane => Uroporphyrinogen III. Hydroxymethylbilane <=> Uroporphyrinogen III + H2O (R03165, EC 4.2.1.75). Catalysed by uroporphyrinogen-III synthase: EJC50_17245; uroporphyrinogen III methyltransferase / synthase: cobA (EJC50_23425).
6. Uroporphyrinogen III => Coproporphyrinogen III. Uroporphyrinogen III <=> Coproporphyrinogen III + 4 CO2 (R03197, EC 4.1.1.37). Catalysed by uroporphyrinogen decarboxylase: hemE (EJC50_23595).
7. Coproporphyrinogen III => Coproporphyrin III. Coproporphyrinogen III + 3 Oxygen <=> Coproporphyrin III + 3 Hydrogen peroxide (R04178, EC 1.3.3.15). Catalysed by protoporphyrinogen/coproporphyrinogen III oxidase: hemG (EJC50_23585).
8. Coproporphyrin III => Fe-coproporphyrin III. Fe-coproporphyrin III + 2 H+ <=> Coproporphyrin III + Fe2+ (R11329, EC 4.99.1.9). Catalysed by protoporphyrin/coproporphyrin ferrochelatase: EJC50_23590.
9. Fe-coproporphyrin III => Heme. Fe-coproporphyrin III + 2 Hydrogen peroxide <=> Heme + 2 CO2 + 4 H2O (R11522, EC 1.3.98.5). Catalysed by hydrogen peroxide-dependent heme synthase: EJC50_10970.

Riboflavin biosynthesis, plants and bacteria, GTP => riboflavin/FMN/FAD (module M00125, complete in this genome)
1. GTP => 2,5-Diamino-6-(5-phospho-D-ribosylamino)pyrimidin-4(3H)-one. GTP + 4 H2O <=> Formate + 2,5-Diamino-6-(5-phospho-D-ribosylamino)pyrimidin-4(3H)-one + 2 Orthophosphate (R00425, EC 3.5.4.25). Catalysed by GTP cyclohydrolase II: EJC50_02315; 3,4-dihydroxy 2-butanone 4-phosphate synthase / GTP cyclohydrolase II: EJC50_14170.
2. 2,5-Diamino-6-(5-phospho-D-ribosylamino)pyrimidin-4(3H)-one => 5-Amino-6-(5'-phosphoribosylamino)uracil. 2,5-Diamino-6-(5-phospho-D-ribosylamino)pyrimidin-4(3H)-one + H2O <=> 5-Amino-6-(5'-phosphoribosylamino)uracil + Ammonia (R03459, EC 3.5.4.26). Catalysed by diaminohydroxyphosphoribosylaminopyrimidine deaminase / 5-amino-6-(5-phosphoribosylamino)uracil reductase: ribD (EJC50_14160).
3. 5-Amino-6-(5'-phosphoribosylamino)uracil => 5-Amino-6-(5'-phospho-D-ribitylamino)uracil. 5-Amino-6-(5'-phospho-D-ribitylamino)uracil + NADP+ <=> 5-Amino-6-(5'-phosphoribosylamino)uracil + NADPH + H+ (R03458, EC 1.1.1.193). Catalysed by diaminohydroxyphosphoribosylaminopyrimidine deaminase / 5-amino-6-(5-phosphoribosylamino)uracil reductase: ribD.
4. 5-Amino-6-(5'-phospho-D-ribitylamino)uracil => 5-Amino-6-(1-D-ribitylamino)uracil. Reaction R07280. No gene is listed for this step.
5. New starting compound: D-Ribulose 5-phosphate => L-3,4-Dihydroxybutan-2-one 4-phosphate. D-Ribulose 5-phosphate <=> L-3,4-Dihydroxybutan-2-one 4-phosphate + Formate (R07281, EC 4.1.99.12). Catalysed by 3,4-dihydroxy 2-butanone 4-phosphate synthase / GTP cyclohydrolase II: EJC50_14170.
6. 5-Amino-6-(1-D-ribitylamino)uracil + L-3,4-Dihydroxybutan-2-one 4-phosphate => 6,7-Dimethyl-8-(D-ribityl)lumazine. 5-Amino-6-(1-D-ribitylamino)uracil + L-3,4-Dihydroxybutan-2-one 4-phosphate <=> 6,7-Dimethyl-8-(D-ribityl)lumazine + 2 H2O + Orthophosphate (R04457, EC 2.5.1.78). Catalysed by 6,7-dimethyl-8-ribityllumazine synthase: EJC50_14175.
7. 6,7-Dimethyl-8-(D-ribityl)lumazine => Riboflavin. 2 6,7-Dimethyl-8-(D-ribityl)lumazine <=> Riboflavin + 5-Amino-6-(1-D-ribitylamino)uracil (R00066, EC 2.5.1.9). Catalysed by riboflavin synthase: ribE (EJC50_14165).
8. Riboflavin => FMN. ATP + Riboflavin <=> ADP + FMN (R00549, EC 2.7.1.26). Catalysed by riboflavin kinase / FMN adenylyltransferase: EJC50_15395.
9. FMN => FAD. ATP + FMN <=> Diphosphate + FAD (R00161, EC 2.7.7.2). Catalysed by riboflavin kinase / FMN adenylyltransferase: EJC50_15395.

Tetrahydrofolate biosynthesis, GTP => THF (module M00126, complete in this genome)
1. GTP => Formamidopyrimidine nucleoside triphosphate. GTP + H2O <=> Formamidopyrimidine nucleoside triphosphate (R00428, EC 3.5.4.16). Catalysed by GTP cyclohydrolase IA: folE (EJC50_07250).
2. Formamidopyrimidine nucleoside triphosphate => 2,5-Diaminopyrimidine nucleoside triphosphate. Formamidopyrimidine nucleoside triphosphate + H2O <=> 2,5-Diaminopyrimidine nucleoside triphosphate + Formate (R05046, EC 3.5.4.16). Catalysed by GTP cyclohydrolase IA: folE.
3. 2,5-Diaminopyrimidine nucleoside triphosphate <=> 2,5-Diamino-6-(5'-triphosphoryl-3',4'-trihydroxy-2'-oxopentyl)-amino-4-oxopyrimidine (R05048, EC 3.5.4.16). Catalysed by GTP cyclohydrolase IA: folE.
4. 2,5-Diamino-6-(5'-triphosphoryl-3',4'-trihydroxy-2'-oxopentyl)-amino-4-oxopyrimidine => 7,8-Dihydroneopterin 3'-triphosphate. 7,8-Dihydroneopterin 3'-triphosphate + H2O <=> 2,5-Diamino-6-(5'-triphosphoryl-3',4'-trihydroxy-2'-oxopentyl)-amino-4-oxopyrimidine (R04639, EC 3.5.4.16). Catalysed by GTP cyclohydrolase IA: folE.
5. 7,8-Dihydroneopterin 3'-triphosphate => Dihydroneopterin phosphate. Reaction R04638. No gene is listed for this step.
6. Dihydroneopterin phosphate => 7,8-Dihydroneopterin. Reaction R04621. No gene is listed for this step.
Alternative to steps 5-6: 7,8-Dihydroneopterin 3'-triphosphate => 7,8-Dihydroneopterin. 7,8-Dihydroneopterin 3'-triphosphate + 3 H2O <=> 7,8-Dihydroneopterin + 3 Orthophosphate (R04620, EC 3.1.3.1). Catalysed by alkaline phosphatase: EJC50_09440.
7. 7,8-Dihydroneopterin => 6-(Hydroxymethyl)-7,8-dihydropterin. 7,8-Dihydroneopterin <=> Glycolaldehyde + 6-(Hydroxymethyl)-7,8-dihydropterin (R03504, EC 4.1.2.25). Catalysed by 7,8-dihydroneopterin aldolase/epimerase/oxygenase: folB (EJC50_04075).
8. 6-(Hydroxymethyl)-7,8-dihydropterin => 6-Hydroxymethyl-7,8-dihydropterin diphosphate. ATP + 6-(Hydroxymethyl)-7,8-dihydropterin <=> AMP + 6-Hydroxymethyl-7,8-dihydropterin diphosphate (R03503, EC 2.7.6.3). Catalysed by 2-amino-4-hydroxy-6-hydroxymethyldihydropteridine diphosphokinase: folK (EJC50_04080).
9. From the product of step 7: 6-(Hydroxymethyl)-7,8-dihydropterin => Dihydropteroate. 6-(Hydroxymethyl)-7,8-dihydropterin + 4-Aminobenzoate <=> Dihydropteroate + H2O (R03066, EC 2.5.1.15). Catalysed by dihydropteroate synthase: folP (EJC50_04070).
10. From the product of step 8: 6-Hydroxymethyl-7,8-dihydropterin diphosphate => Dihydropteroate. 6-Hydroxymethyl-7,8-dihydropterin diphosphate + 4-Aminobenzoate <=> Diphosphate + Dihydropteroate (R03067, EC 2.5.1.15). Catalysed by dihydropteroate synthase: folP.
11. Dihydropteroate => Dihydrofolate. ATP + Dihydropteroate + L-Glutamate <=> ADP + Orthophosphate + Dihydrofolate (R02237, EC 6.3.2.12, 6.3.2.17). Catalysed by dihydrofolate synthase / folylpolyglutamate synthase: EJC50_23390.
12. Dihydrofolate <=> Tetrahydrofolate. Tetrahydrofolate + NAD+ <=> Dihydrofolate + NADH + H+ (R00936, EC 1.5.1.3). Catalysed by dihydrofolate reductase: EJC50_21385. Alternatively: Tetrahydrofolate + NADP+ <=> Dihydrofolate + NADPH + H+ (R00939, EC 1.5.1.3). Catalysed by dihydrofolate reductase: EJC50_21385.

NAD biosynthesis, aspartate => quinolinate => NAD (module M00115, complete in this genome)
1. L-Aspartate => Iminoaspartate. L-Aspartate + Oxygen <=> Iminoaspartate + Hydrogen peroxide (R00481, EC 1.4.3.16). Catalysed by L-aspartate oxidase: nadB (EJC50_04025).
2. Iminoaspartate => Quinolinate. Quinolinate + 2 H2O + Orthophosphate <=> Iminoaspartate + Glycerone phosphate (R04292, EC 2.5.1.72). Catalysed by quinolinate synthase: nadA (EJC50_04020).
3. Quinolinate => Nicotinate D-ribonucleotide. Nicotinate D-ribonucleotide + Diphosphate + CO2 <=> Quinolinate + 5-Phospho-alpha-D-ribose 1-diphosphate (R03348, EC 2.4.2.19). Catalysed by nicotinate-nucleotide pyrophosphorylase (carboxylating): nadC (EJC50_04030).
4. Nicotinate D-ribonucleotide => Deamino-NAD+. ATP + Nicotinate D-ribonucleotide <=> Diphosphate + Deamino-NAD+ (R03005, EC 2.7.7.18). Catalysed by nicotinate-nucleotide adenylyltransferase: EJC50_12495.
5. Deamino-NAD+ => NAD+. ATP + Deamino-NAD+ + Ammonia <=> AMP + Diphosphate + NAD+ (R00189, EC 6.3.1.5). Catalysed by NAD+ synthase: EJC50_07955, EJC50_09745.

Pantothenate biosynthesis, valine/L-aspartate => pantothenate (module M00119, complete in this genome)
1. L-Valine <=> 3-Methyl-2-oxobutanoic acid. L-Valine + 2-Oxoglutarate <=> 3-Methyl-2-oxobutanoic acid + L-Glutamate (R01214, EC 2.6.1.42). Catalysed by branched-chain amino acid aminotransferase: EJC50_04765, ilvE (EJC50_23250).
2. 3-Methyl-2-oxobutanoic acid => 2-Dehydropantoate. 5,10-Methylenetetrahydrofolate + 3-Methyl-2-oxobutanoic acid + H2O <=> Tetrahydrofolate + 2-Dehydropantoate (R01226, EC 2.1.2.11). Catalysed by 3-methyl-2-oxobutanoate hydroxymethyltransferase: panB (EJC50_14600).
3. 2-Dehydropantoate => (R)-Pantoate. (R)-Pantoate + NADP+ <=> 2-Dehydropantoate + NADPH + H+ (R02472, EC 1.1.1.169). Catalysed by 2-dehydropantoate 2-reductase: EJC50_13230, EJC50_19445.
4. New starting compound: L-Aspartate => beta-Alanine. L-Aspartate <=> beta-Alanine + CO2 (R00489, EC 4.1.1.11). Catalysed by aspartate 1-decarboxylase: EJC50_14610.
5. (R)-Pantoate + beta-Alanine => Pantothenate. ATP + (R)-Pantoate + beta-Alanine <=> AMP + Diphosphate + Pantothenate (R02473, EC 6.3.2.1). Catalysed by pantoate--beta-alanine ligase: EJC50_14605.

Coenzyme A biosynthesis, pantothenate => CoA (module M00120, complete in this genome)
1. Pantothenate => D-4'-Phosphopantothenate. ATP + Pantothenate <=> ADP + D-4'-Phosphopantothenate (R03018, EC 2.7.1.33). Catalysed by type III pantothenate kinase: EJC50_04035.
2. D-4'-Phosphopantothenate => (R)-4'-Phosphopantothenoyl-L-cysteine. CTP + D-4'-Phosphopantothenate + L-Cysteine <=> CMP + Diphosphate + (R)-4'-Phosphopantothenoyl-L-cysteine (R04231, EC 6.3.2.5). Catalysed by phosphopantothenoylcysteine decarboxylase / phosphopantothenate---cysteine ligase: coaBC (EJC50_22135).
3. (R)-4'-Phosphopantothenoyl-L-cysteine => Pantetheine 4'-phosphate. (R)-4'-Phosphopantothenoyl-L-cysteine <=> Pantetheine 4'-phosphate + CO2 (R03269, EC 4.1.1.36). Catalysed by phosphopantothenoylcysteine decarboxylase / phosphopantothenate---cysteine ligase: coaBC.
4. Pantetheine 4'-phosphate => Dephospho-CoA. ATP + Pantetheine 4'-phosphate <=> Diphosphate + Dephospho-CoA (R03035, EC 2.7.7.3). Catalysed by pantetheine-phosphate adenylyltransferase: EJC50_14930.
5. Dephospho-CoA => CoA. ATP + Dephospho-CoA <=> ADP + CoA (R00130, EC 2.7.1.24). Catalysed by dephospho-CoA kinase: EJC50_24120.

Adenine ribonucleotide biosynthesis, IMP => ADP,ATP (module M00049, complete in this genome)
1. IMP => N6-(1,2-Dicarboxyethyl)-AMP. GTP + IMP + L-Aspartate <=> GDP + Orthophosphate + N6-(1,2-Dicarboxyethyl)-AMP (R01135, EC 6.3.4.4). Catalysed by adenylosuccinate synthase: EJC50_03535, EJC50_22585.
2. N6-(1,2-Dicarboxyethyl)-AMP => AMP. N6-(1,2-Dicarboxyethyl)-AMP <=> Fumarate + AMP (R01083, EC 4.3.2.2). Catalysed by adenylosuccinate lyase: purB (EJC50_07445).
3. AMP => ADP. ATP + AMP <=> 2 ADP (R00127, EC 2.7.4.3). Catalysed by adenylate kinase: EJC50_01045.
4. ADP => ATP. ATP + NDP <=> ADP + Nucleoside triphosphate (R00331, EC 2.7.4.6). Catalysed by nucleoside-diphosphate kinase: EJC50_14435, EJC50_27425.

Lipoic acid biosynthesis, plants and bacteria, octanoyl-ACP => dihydrolipoyl-E2/H (module M00881, complete in this genome)
1. Octanoyl-[acp] => [Lipoyl-carrier protein E2]-N6-octanoyl-L-lysine. Octanoyl-[acp] + Lipoyl-carrier protein E2 <=> [Lipoyl-carrier protein E2]-N6-octanoyl-L-lysine + Acyl-carrier protein (R12427, EC 2.3.1.181). Catalysed by lipoyl(octanoyl) transferase: lipB (EJC50_14040).
2. [Lipoyl-carrier protein E2]-N6-octanoyl-L-lysine => Enzyme N6-(dihydrolipoyl)lysine. [Lipoyl-carrier protein E2]-N6-octanoyl-L-lysine + [Fe-S] cluster scaffold protein carrying a [4Fe-4S]2+ cluster + 2 S-Adenosyl-L-methionine + 2 Reduced [2Fe-2S] ferredoxin + 8 H+ <=> Enzyme N6-(dihydrolipoyl)lysine + [Fe-S] cluster scaffold protein + 2 Hydrogen sulfide + 4 Fe2+ + 2 L-Methionine + 2 5'-Deoxyadenosine + 2 Oxidized [2Fe-2S] ferredoxin (R12423, EC 2.8.1.8). Catalysed by lipoyl synthase: lipA (EJC50_27475).
3. From the substrate of step 1: Octanoyl-[acp] => [Glycine cleavage system H]-N6-octanoyl-L-lysine. Octanoyl-[acp] + Glycine cleavage system H <=> [Glycine cleavage system H]-N6-octanoyl-L-lysine + Acyl-carrier protein (R12428, EC 2.3.1.181). Catalysed by lipoyl(octanoyl) transferase: lipB; lipoyl(octanoyl) transferase: EJC50_20220.
4. [Glycine cleavage system H]-N6-octanoyl-L-lysine => Dihydrolipoylprotein. [Glycine cleavage system H]-N6-octanoyl-L-lysine + [Fe-S] cluster scaffold protein carrying a [4Fe-4S]2+ cluster + 2 S-Adenosyl-L-methionine + 2 Reduced [2Fe-2S] ferredoxin + 8 H+ <=> Dihydrolipoylprotein + [Fe-S] cluster scaffold protein + 2 Hydrogen sulfide + 4 Fe2+ + 2 L-Methionine + 2 5'-Deoxyadenosine + 2 Oxidized [2Fe-2S] ferredoxin (R12424, EC 2.8.1.8). Catalysed by lipoyl synthase: lipA.

Heme biosynthesis, plants and bacteria, glutamate => heme (module M00121, partly present)
1. L-Glutamate => L-Glutamyl-tRNA(Glu). tRNA(Glu) + L-Glutamate + ATP <=> L-Glutamyl-tRNA(Glu) + Diphosphate + AMP (R05578, EC 6.1.1.17, 6.1.1.24). Catalysed by glutamyl-tRNA synthetase: EJC50_13660; nondiscriminating glutamyl-tRNA synthetase: EJC50_01270.
2. L-Glutamyl-tRNA(Glu) => (S)-4-Amino-5-oxopentanoate. Reaction R04109 (EJC50_23445), as in step 1 of module M00926.
3. (S)-4-Amino-5-oxopentanoate => 5-Aminolevulinate. Reaction R02272 (EJC50_07340, EJC50_17575, hemL), as in step 2 of module M00926.
4. 5-Aminolevulinate => Porphobilinogen. Reaction R00036 (hemB), as in step 3 of module M00926.
5. Porphobilinogen => Hydroxymethylbilane. Reaction R00084 (EJC50_23430), as in step 4 of module M00926.
6. Hydroxymethylbilane => Uroporphyrinogen III. Reaction R03165 (EJC50_17245, cobA), as in step 5 of module M00926.
7. Uroporphyrinogen III => Coproporphyrinogen III. Reaction R03197 (hemE), as in step 6 of module M00926.
8. Coproporphyrinogen III => Protoporphyrinogen IX. Reaction R03220 or R06895. No gene is listed for this step.
9. Protoporphyrinogen IX => Protoporphyrin. Protoporphyrinogen IX + 3 Oxygen <=> Protoporphyrin + 3 Hydrogen peroxide (R03222, EC 1.3.3.4). Catalysed by protoporphyrinogen/coproporphyrinogen III oxidase: hemG.
10. Protoporphyrin => Heme. Protoporphyrin + Fe2+ <=> Heme + 2 H+ (R00310, EC 4.98.1.1). Catalysed by protoporphyrin/coproporphyrin ferrochelatase: EJC50_23590.

Pimeloyl-ACP biosynthesis, BioC-BioH pathway, malonyl-ACP => pimeloyl-ACP (module M00572, partly present)
1. Malonyl-[acyl-carrier protein] => Malonyl-[acp] methyl ester. Reaction R09543. No gene is listed for this step.
2. Malonyl-[acp] methyl ester => 3-Ketoglutaryl-[acp] methyl ester. Malonyl-[acp] methyl ester + Malonyl-[acyl-carrier protein] <=> 3-Ketoglutaryl-[acp] methyl ester + CO2 + Acyl-carrier protein (R10115, EC 2.3.1.179). Catalysed by 3-oxoacyl-[acyl-carrier-protein] synthase II: fabF (EJC50_14985), fabF (EJC50_18115).
3. 3-Ketoglutaryl-[acp] methyl ester => 3-Hydroxyglutaryl-[acp] methyl ester. 3-Ketoglutaryl-[acp] methyl ester + NADPH + H+ <=> 3-Hydroxyglutaryl-[acp] methyl ester + NADP+ (R10116, EC 1.1.1.100). Catalysed by 3-oxoacyl-[acyl-carrier protein] reductase: EJC50_10890, EJC50_12390, fabG (EJC50_14975), EJC50_15485, EJC50_17900, EJC50_17950, EJC50_19245, EJC50_24775.
4. 3-Hydroxyglutaryl-[acp] methyl ester => Enoylglutaryl-[acp] methyl ester. 3-Hydroxyglutaryl-[acp] methyl ester <=> Enoylglutaryl-[acp] methyl ester + H2O (R10117, EC 4.2.1.59). Catalysed by 3-hydroxyacyl-[acyl-carrier-protein] dehydratase: fabZ (EJC50_01830), fabZ (EJC50_28965).
5. Enoylglutaryl-[acp] methyl ester => Glutaryl-[acp] methyl ester. Enoylglutaryl-[acp] methyl ester + NADPH + H+ <=> Glutaryl-[acp] methyl ester + NADP+ (R10118, EC 1.3.1.10). Catalysed by enoyl-[acyl-carrier protein] reductase I: fabI (EJC50_07310).
6. Glutaryl-[acp] methyl ester => 3-Ketopimeloyl-[acp] methyl ester. Glutaryl-[acp] methyl ester + Malonyl-[acyl-carrier protein] <=> 3-Ketopimeloyl-[acp] methyl ester + CO2 + Acyl-carrier protein (R10119, EC 2.3.1.179). Catalysed by 3-oxoacyl-[acyl-carrier-protein] synthase II: fabF.
7. 3-Ketopimeloyl-[acp] methyl ester => 3-Hydroxypimeloyl-[acp] methyl ester. 3-Ketopimeloyl-[acp] methyl ester + NADPH + H+ <=> 3-Hydroxypimeloyl-[acp] methyl ester + NADP+ (R10120, EC 1.1.1.100). Catalysed by 3-oxoacyl-[acyl-carrier protein] reductase: EJC50_10890, EJC50_12390, fabG, EJC50_15485, EJC50_17900, EJC50_17950, EJC50_19245, EJC50_24775.
8. 3-Hydroxypimeloyl-[acp] methyl ester => Enoylpimeloyl-[acp] methyl ester. 3-Hydroxypimeloyl-[acp] methyl ester <=> Enoylpimeloyl-[acp] methyl ester + H2O (R10121, EC 4.2.1.59). Catalysed by 3-hydroxyacyl-[acyl-carrier-protein] dehydratase: fabZ.
9. Enoylpimeloyl-[acp] methyl ester => Pimeloyl-[acyl-carrier protein] methyl ester. Enoylpimeloyl-[acp] methyl ester + NADPH + H+ <=> Pimeloyl-[acyl-carrier protein] methyl ester + NADP+ (R10122, EC 1.3.1.10). Catalysed by enoyl-[acyl-carrier protein] reductase I: fabI.
10. Pimeloyl-[acyl-carrier protein] methyl ester => Pimeloyl-[acyl-carrier protein]. Reaction R09725. No gene is listed for this step.

Siroheme biosynthesis, glutamyl-tRNA => siroheme (module M00846, partly present)
1. L-Glutamyl-tRNA(Glu) => (S)-4-Amino-5-oxopentanoate. Reaction R04109 (EJC50_23445), as in step 1 of module M00926.
2. (S)-4-Amino-5-oxopentanoate => 5-Aminolevulinate. Reaction R02272 (EJC50_07340, EJC50_17575, hemL), as in step 2 of module M00926.
3. 5-Aminolevulinate => Porphobilinogen. Reaction R00036 (hemB), as in step 3 of module M00926.
4. Porphobilinogen => Hydroxymethylbilane. Reaction R00084 (EJC50_23430), as in step 4 of module M00926.
5. Hydroxymethylbilane => Uroporphyrinogen III. Reaction R03165 (EJC50_17245, cobA), as in step 5 of module M00926.
6. Uroporphyrinogen III => Precorrin 2. 2 S-Adenosyl-L-methionine + Uroporphyrinogen III <=> 2 S-Adenosyl-L-homocysteine + Precorrin 2 (R03194, EC 2.1.1.107). Catalysed by uroporphyrinogen III methyltransferase / synthase: cobA.
7. Precorrin 2 => Sirohydrochlorin. Precorrin 2 + NAD+ <=> Sirohydrochlorin + NADH + H+ (R03947, EC 1.3.1.76). Catalysed by precorrin-2 dehydrogenase: EJC50_23435.
8. Sirohydrochlorin => Siroheme. Reaction R02864. No gene is listed for this step.

De novo pyrimidine biosynthesis, glutamine (+ PRPP) => UMP (module M00051, partly present)
1. L-Glutamine => Carbamoyl phosphate. 2 ATP + L-Glutamine + HCO3- + H2O <=> 2 ADP + Orthophosphate + L-Glutamate + Carbamoyl phosphate (R00575, EC 6.3.5.5). Catalysed by carbamoyl-phosphate synthase large subunit: EJC50_01555, EJC50_13475; carbamoyl-phosphate synthase small subunit: EJC50_13470.
2. Carbamoyl phosphate => N-Carbamoyl-L-aspartate. Carbamoyl phosphate + L-Aspartate <=> Orthophosphate + N-Carbamoyl-L-aspartate (R01397, EC 2.1.3.2). Catalysed by aspartate carbamoyltransferase catalytic subunit: pyrB (EJC50_10580), EJC50_13460.
3. N-Carbamoyl-L-aspartate => (S)-Dihydroorotate. (S)-Dihydroorotate + H2O <=> N-Carbamoyl-L-aspartate (R01993, EC 3.5.2.3). Catalysed by dihydroorotase: EJC50_05440, EJC50_13465.
4. (S)-Dihydroorotate => Orotate. (S)-Dihydroorotate + Quinone <=> Orotate + Hydroquinone (R01868, EC 1.3.5.2). Catalysed by dihydroorotate dehydrogenase: EJC50_22945.
5. Orotate + 5-Phospho-alpha-D-ribose 1-diphosphate => Orotidine 5'-phosphate. Orotidine 5'-phosphate + Diphosphate <=> Orotate + 5-Phospho-alpha-D-ribose 1-diphosphate (R01870, EC 2.4.2.10). Catalysed by orotate phosphoribosyltransferase: pyrE (EJC50_10305), EJC50_13485, pyrE (EJC50_15865).
